cytokinin biosynthesis in Arabidopsis thaliana
Subsystem of Model Exported from COBRA Toolbox (emilpaulitz/PCM), a genome-scale metabolic model of Arabidopsis thaliana. It holds 6 reactions and 1 gene.

reaction | equation | compartment | EC | gene rule | PMID
dimethylallyl-diphosphate:ADP dimethylallyltransferase | Adenosine 5-diphosphate + 3 H+, proton + Dimethylallyl_diphosphate -> Diphosphate, Pyrophosphate + N6-Prenyladenosine 5'-diphosphate | chloroplast | 2.5.1.112 | LOC102595379 | -
isopentenyladenosine-5'-diphosphate,NADPH---hemoprotein reductase:oxygen oxidoreductase (trans-zeatin-riboside-diphosphate-forming) | O2, oxygen + H+, proton + [Reduced NADPH---hemoprotein reductase] + N6-Prenyladenosine 5'-diphosphate <-> H2O, water + [Oxidized NADPH---hemoprotein reductase] + trans-Zeatin riboside diphosphate | chloroplast | 1.14.13.- | - | -
trans-Zeatin riboside diphosphate dephosphorylation | H2O, water + trans-Zeatin riboside diphosphate <-> Orthophosphate + 2 H+, proton + trans-Zeatin riboside monophosphate | chloroplast | - | - | -
dimethylallyl-diphosphate:ATP dimethylallyltransferase | Adenosine 5-triphosphate + 4 H+, proton + Dimethylallyl_diphosphate -> Diphosphate, Pyrophosphate + N6-Prenyladenosine 5'-triphosphate | chloroplast | 2.5.1.112 | LOC102595379 | -
trans-Zeatin riboside monophosphate dephosphorylation | H2O, water + trans-Zeatin riboside monophosphate <-> Orthophosphate + 2 H+, proton + trans-Zeatin riboside | chloroplast | - | - | -
trans-zeatin riboside transporter, precursor for zeatin/cytokininin production | trans-Zeatin riboside [chloroplast] -> trans-Zeatin riboside [cytosol] | several | - | - | -